Cardiolipin Biosynthesis CL(i-12:0/i-22:0/i-12:0/i-13:0) (SMP0054409, PW055317)

Organism: Homo sapiens
Category: Disease

Summary:
Cardiolipin (CL) is an important component of the inner mitochondrial membrane where it constitutes about 20% of the total lipid composition. It is essential for the optimal function of numerous enzymes that are involved in mitochondrial energy metabolism. (Wikipedia) Cardiolipin biosynthesis occurs mainly in the mitochondria, but there also exists an alternative synthesis route for CDP-diacylglycerol that takes place in the endoplasmic reticulum. This second route may supplement this pathway. All membrane-localized enzymes are coloured dark green in the image. First, dihydroxyacetone phosphate (or glycerone phosphate) from glycolysis is used by the cytosolic enzyme glycerol-3-phosphate dehydrogenase [NAD(+)] to synthesize sn-glycerol 3-phosphate. Second, the mitochondrial outer membrane enzyme glycerol-3-phosphate acyltransferase esterifies an acyl-group to the sn-1 position of sn-glycerol 3-phosphate to form 1-acyl-sn-glycerol 3-phosphate (lysophosphatidic acid or LPA). Third, the enzyme 1-acyl-sn-glycerol-3-phosphate acyltransferase converts LPA into phosphatidic acid (PA or 1,2-diacyl-sn-glycerol 3-phosphate) by esterifying an acyl-group to the sn-2 position of the glycerol backbone. PA is then transferred to the inner mitochondrial membrane to continue cardiolipin synthesis. Fourth, magnesium-dependent phosphatidate cytidylyltransferase catalyzes the conversion of PA into CDP-diacylglycerol. Fifth, CDP-diacylglycerol--glycerol-3-phosphate 3-phosphatidyltransferase synthesizes phosphatidylglycerophosphate (PGP). Sixth, phosphatidylglycerophosphatase and protein-tyrosine phosphatase dephosphorylates PGP to form phosphatidylglycerol (PG). Last, cardiolipin synthase catalyzes the synthesis of cardiolipin by transferring a phosphatidyl group from a second CDP-diacylglycerol to PG. It requires a divalent metal cation cofactor. Newly synthesized cardiolipins undergo remodeling, a process carried out by the enzyme tafazzin. A mutated tafazzin gene disrupts this post-synthetic remodeling and causes Barth syndrome (BTHS), an X-linked human disease (PMID: 16973164). BTHS patients seem to lack acyl specificity and consequently, many potential cardiolipin species can exist (PMID: 16226238).

Proteins:
Phosphatidate cytidylyltransferase 2 (CDS2, O95674); Cardiolipin synthase (CRLS1, Q9UJA2); CDP-diacylglycerol--glycerol-3-phosphate 3-phosphatidyltransferase, mitochondrial (PGS1, Q32NB8); Glycerol-3-phosphate acyltransferase 1, mitochondrial (GPAM, Q9HCL2); Glycerol-3-phosphate dehydrogenase [NAD(+)], cytoplasmic (GPD1, P21695); Phosphatidylglycerophosphatase and protein-tyrosine phosphatase 1 (PTPMT1, Q8WUK0); 1-acyl-sn-glycerol-3-phosphate acyltransferase epsilon (AGPAT5, Q9NUQ2)

Metabolites:
CDP-DG(i-12:0/i-13:0); CDP-DG(i-12:0/i-22:0); CL(i-12:0/i-22:0/i-12:0/i-13:0); Coenzyme A; Cytidine monophosphate; Cytidine triphosphate; Dihydroxyacetone phosphate; Glycerol 3-phosphate; Hydrogen Ion; Isodocosanoyl-CoA; Isododecanoyl-CoA; LPA(i-12:0/0:0); NAD; NADH; PA(i-12:0/i-22:0); PG(i-12:0/i-22:0); PGP(i-12:0/i-22:0); Phosphate; Pyrophosphate; Water

Reactions and transport:
1. NADH + Dihydroxyacetone phosphate + Hydrogen Ion => NAD + Glycerol 3-phosphate; catalysed by Glycerol-3-phosphate dehydrogenase [NAD(+)], cytoplasmic (GPD1)
2. Isododecanoyl-CoA + Glycerol 3-phosphate => Coenzyme A + LPA(i-12:0/0:0); catalysed by Glycerol-3-phosphate acyltransferase 1, mitochondrial (GPAM)
3. LPA(i-12:0/0:0) + Isodocosanoyl-CoA => Coenzyme A + PA(i-12:0/i-22:0); catalysed by 1-acyl-sn-glycerol-3-phosphate acyltransferase epsilon (AGPAT5)
4. PA(i-12:0/i-22:0) + Cytidine triphosphate => CDP-DG(i-12:0/i-22:0) + Pyrophosphate; catalysed by Phosphatidate cytidylyltransferase 2 (CDS2); EC 2.7.7.41
5. CDP-DG(i-12:0/i-22:0) + Glycerol 3-phosphate => Cytidine monophosphate + PGP(i-12:0/i-22:0); catalysed by CDP-diacylglycerol--glycerol-3-phosphate 3-phosphatidyltransferase, mitochondrial (PGS1); EC 2.7.8.5
6. Water + PGP(i-12:0/i-22:0) => PG(i-12:0/i-22:0) + Phosphate; catalysed by Phosphatidylglycerophosphatase and protein-tyrosine phosphatase 1 (PTPMT1)
7. PG(i-12:0/i-22:0) + CDP-DG(i-12:0/i-13:0) => Cytidine monophosphate + CL(i-12:0/i-22:0/i-12:0/i-13:0); catalysed by Cardiolipin synthase (CRLS1)

Linked pathways:
Glycolysis via Dihydroxyacetone phosphate

References:
PMID 16678169, PMID 21173190, PMID 22409430, PMID 18238778, PMID 16460752, PMID 24549054, PMID 7772607, PMID 14702039, PMID 17974005